Butanoate metabolism in an organism or community that the file does not name
Subsystem of L_ruminis (behzadk/ParaGEM), a genome-scale metabolic model of an organism or community that the file does not name. It holds 3 reactions and 1 gene.
The model file names no subsystems; reactions are grouped by the subsystem or pathway that their identifiers have in BiGG, VMH, KEGG or MetaCyc, so a group may be only a fragment of its pathway.

1. Butyrate kinase, EC 2.7.2.7
   ATP + Butyrate (n-C4:0) → ADP + Butanoyl phosphate  (cytosol)

2. Phosphate butyryltransferase, EC 2.3.1.19
   Butanoyl-CoA + Phosphate ⇌ CoA + Butanoyl phosphate  (cytosol)
   Genes: KRM82008_1

3. HCO3 equilibration reaction, EC 4.2.1.1
   CO2 + H2O ⇌ H+ + Bicarbonate  (cytosol)
   Genes: none (spontaneous)